A KEGG organism pathway
Organism: Streptococcus salivarius NCTC 8618 (Prokaryotes > Bacteria > Bacilli > Streptococcus)
Projected from a reference pathway through KEGG orthologs, so not all of it need apply to this organism.

## Reactions
- Glycine => L-Serine. 5,10-Methylenetetrahydrofolate + Glycine + H2O <=> Tetrahydrofolate + L-Serine (R00945, EC 2.1.2.1). Catalysed by glycine hydroxymethyltransferase: glyA (SSAL8618_06190).
- Glycine => Ammonia. Glycine + Tetrahydrofolate + NAD+ <=> 5,10-Methylenetetrahydrofolate + Ammonia + CO2 + NADH + H+ (R01221, EC 1.4.1.27). Catalysed by dihydrolipoyl dehydrogenase: SSAL8618_05325, SSAL8618_03795.
- Acetyl-CoA + Oxaloacetate <=> Citrate. Citrate + CoA <=> Acetyl-CoA + H2O + Oxaloacetate (R00351, EC 2.3.3.1). Catalysed by citrate synthase: SSAL8618_04280.
- Citrate <=> cis-Aconitate. Citrate <=> cis-Aconitate + H2O (R01325, EC 4.2.1.3). Catalysed by aconitate hydratase: SSAL8618_04275.
- cis-Aconitate <=> Isocitrate. Isocitrate <=> cis-Aconitate + H2O (R01900, EC 4.2.1.3). Catalysed by aconitate hydratase: SSAL8618_04275.
- L-Glutamate => L-Glutamine. ATP + L-Glutamate + Ammonia <=> ADP + Orthophosphate + L-Glutamine (R00253, EC 6.3.1.2). Catalysed by glutamine synthetase: SSAL8618_09075.
- D-Glycerate => 2-Phospho-D-glycerate. D-Glycerate + ATP <=> 2-Phospho-D-glycerate + ADP (R08572, EC 2.7.1.165). Catalysed by glycerate 2-kinase: SSAL8618_03310.

This pathway is Glyoxylate and dicarboxylate metabolism - Streptococcus salivarius NCTC 8618.
KEGG pathway strs00630
Class: Metabolism > Carbohydrate metabolism
